Glycine, serine and threonine metabolism in an organism or community that the file does not name
Subsystem of SRR9274807.asm1 (Gibbons-Lab/2021_microbiome_course_data), a genome-scale metabolic model of an organism or community that the file does not name. It holds 7 reactions and 8 genes.
The model file names no subsystems; reactions are grouped by the subsystem or pathway that their identifiers have in BiGG, VMH, KEGG or MetaCyc, so a group may be only a fragment of its pathway.

1. CHOLD3
   Choline + Nicotinamide adenine dinucleotide phosphate -> Betaine aldehyde + H+ + Nicotinamide adenine dinucleotide phosphate - reduced  (cytosol)
   Genes: k141_17_118 or k141_17_24

2. DABAAT, EC 2.6.1.76
   L-2,4-Diaminobutanoate + 2-Oxoglutarate + H+ -> L-Aspartate 4-semialdehyde + L-Glutamate  (cytosol)
   Genes: k141_52_27

3. Glycine-cleavage complex (GCCa), EC 1.4.4.2
   Glycine + H+ + Lipoylprotein S2X -> S Aminomethyldihydrolipoylprotein CH6NS2X + CO2  (cytosol)
   Genes: k141_57_54 or (k141_17_72 and k141_57_54)

4. 2-Oxobutanoate dehydrogenase, cytosolic (OBDHc)
   2-Oxobutanoate + Coenzyme A + Nicotinamide adenine dinucleotide -> CO2 + Nicotinamide adenine dinucleotide - reduced + Propanoyl-CoA  (cytosol)
   Genes: k141_17_72 or k141_8_81

5. SERDA
   L-Serine -> 2-aminoprop-2-enoate + H2O + H+  (cytosol)
   Genes: k141_8_22

6. APDH
   2-aminoprop-2-enoate + H2O + H+ -> Ammonium + Pyruvate  (cytosol)

7. L-serine ammonia-lyase (SER_AL), EC 4.3.1.15, 4.3.1.17, 4.3.1.19
   L-Serine -> H+ + Ammonia + Pyruvate  (cytosol)
   Genes: k141_14_22

Genes: k141_17_118, k141_17_24, k141_52_27, k141_57_54, k141_17_72, k141_8_81, k141_8_22, k141_14_22